Biosynthesis of amino acids - Acidaminobacterium chupaoyuni
KEGG pathway achy01230
Organism: Acidaminobacterium chupaoyuni (Prokaryotes > Bacteria > Clostridia > Acidaminobacterium)
Derived from the reference map by orthology, which does not show that the pathway is active here.
Only part of this genome's gene assignments is listed here.
Class: Pathway map

This map presents a modular architecture of the biosynthesis pathways of twenty amino acids, which may be viewed as consisting of the core part and its extensions. The core part is the KEGG module for conversion of three-carbon compounds from glyceraldehyde-3P to pyruvate, together with the pathways around serine and glycine. This KEGG module is the most conserved one in the KEGG MODULE database and is found in almost all the completely sequenced genomes. The extensions are the pathways containing the reaction modules RM001, RM033, RM032, and RM002 for biosynthesis of branched-chain amino acids (left) and basic amino acids (bottom), and the pathways for biosynthesis of histidine and aromatic amino acids (top right). It is interesting to note that the so-called essential amino acids that cannot be synthesized in human and other organisms generally appear in these extensions. Furthermore, the bottom extension of basic amino acids appears to be most divergent containing multiple pathways for lysine biosynthesis and multiple gene sets for arginine biosynthesis.

Reactions:
2-Dehydro-3-deoxy-D-arabino-heptonate 7-phosphate => 3-Dehydroquinate. 2-Dehydro-3-deoxy-D-arabino-heptonate 7-phosphate <=> 3-Dehydroquinate + Orthophosphate (R03083, EC 4.2.3.4). Catalysed by 3-dehydroquinate synthase: aroB (ACJA3I_08930).
Phosphoenolpyruvate => Pyruvate. ATP + Pyruvate <=> ADP + Phosphoenolpyruvate (R00200, EC 2.7.1.40). Catalysed by pyruvate kinase: pyk (ACJA3I_00385).
L-Methionine => S-Adenosyl-L-methionine. Orthophosphate + Diphosphate + S-Adenosyl-L-methionine <=> ATP + L-Methionine + H2O (R00177, EC 2.5.1.6). Catalysed by S-adenosylmethionine synthetase: metK (ACJA3I_07680).
